142.3 (emmamglass/Bacterial_Pathogens_GENRE_Database): Glycine, serine and threonine metabolism
Organism: Borrelia turicatae
3 reactions and 3 genes.
The model file names no subsystems; reactions are grouped by the subsystem or pathway that their identifiers have in BiGG, VMH, KEGG or MetaCyc, so a group may be only a fragment of its pathway.
Identifiers like kci:CKCE_0405 are KEGG genes, often of other species, which seem to stand in for this genome's matching genes.

- 4-Phospho-L-aspartate + NADPH + H+ <=> L-Aspartate4-semialdehyde + NADP + Phosphate in the cytosol. Aspartate-Semialdehyde Dehydrogenase (EC 1.2.1.11), encoded by kci:CKCE_0405.
- Creatine + H2O => Urea + Sarcosine in the cytosol. Creatine amidinohydrolase (EC 3.5.3.3), encoded by sagu:CDO87_10985.
- L-Serine + Tetrahydrofolate <=> H2O + Glycine + 5-10-Methylenetetrahydrofolate in the cytosol. 5,10-Methylenetetrahydrofolate:glycine hydroxymethyltransferase (EC 2.1.2.1), encoded by btu:BT0601.